Valine, leucine and isoleucine degradation in Desulfocapsa sulfexigens DSM 10523
Subsystem of KBase model GCF_000341395.1, a genome-scale metabolic model of Desulfocapsa sulfexigens DSM 10523. It holds 5 reactions and 3 genes.
The model file names no subsystems; reactions are grouped by the subsystem or pathway that their identifiers have in BiGG, VMH, KEGG or MetaCyc, so a group may be only a fragment of its pathway.

reaction | equation | compartment | EC | gene rule | PMID
L-Isoleucine:2-oxoglutarate aminotransferase | 2-Oxoglutarate + L-Isoleucine <=> L-Glutamate + 3MOP | cytosol | 2.6.1.42 | UWK_RS06845 | -
L-Valine:2-oxoglutarate aminotransferase | 2-Oxoglutarate + L-Valine <=> L-Glutamate + 3-Methyl-2-oxobutanoate | cytosol | 2.6.1.42, 2.6.1.6 | UWK_RS06845 | -
L-Leucine:2-oxoglutarate aminotransferase | 2-Oxoglutarate + L-Leucine <=> L-Glutamate + 4MOP | cytosol | 2.6.1.42, 2.6.1.6, 2.6.1.67 | UWK_RS06845 | -
Methylmalonyl-CoA epimerase | L-methylmalonyl-CoA <=> D-methylmalonyl-CoA | cytosol | 5.1.99.1 | UWK_RS07830 | -
(R)-Methylmalonyl-CoA CoA-carbonylmutase | L-methylmalonyl-CoA <=> Succinyl-CoA | cytosol | 5.4.99.2 | UWK_RS07835 | -

Genes: UWK_RS06845, UWK_RS07830, UWK_RS07835